A KEGG organism pathway
Organism: Klebsiella africana (Prokaryotes > Bacteria > Enterobacteria > Klebsiella)
The steps and any description are KEGG's general ones. This genome's genes are matched to them by orthology.

Reaction sequence 1:
1) beta-D-Glucose 6-phosphate => D-Glucono-1,5-lactone 6-phosphate. beta-D-Glucose 6-phosphate + NADP+ <=> D-Glucono-1,5-lactone 6-phosphate + NADPH + H+ (R02736, EC 1.1.1.363, 1.1.1.49). Catalysed by glucose-6-phosphate 1-dehydrogenase: zwf (LGL98_09065). Alternatively: beta-D-Glucose 6-phosphate + NAD+ <=> D-Glucono-1,5-lactone 6-phosphate + NADH + H+ (R10907, EC 1.1.1.363). Catalysed by glucose-6-phosphate 1-dehydrogenase: zwf.
2) D-Glucono-1,5-lactone 6-phosphate => 6-Phospho-D-gluconate. D-Glucono-1,5-lactone 6-phosphate + H2O <=> 6-Phospho-D-gluconate (R02035, EC 3.1.1.31). Catalysed by 6-phosphogluconolactonase: pgl (LGL98_17405), LGL98_22450.
3) 6-Phospho-D-gluconate => D-Ribulose 5-phosphate. 6-Phospho-D-gluconate + NADP+ <=> D-Ribulose 5-phosphate + CO2 + NADPH + H+ (R01528, EC 1.1.1.44). Catalysed by 6-phosphogluconate dehydrogenase: gndA (LGL98_08280). Alternatively: 6-Phospho-D-gluconate + NAD+ <=> D-Ribulose 5-phosphate + CO2 + NADH + H+ (R10221, EC 1.1.1.343). Catalysed by 6-phosphogluconate dehydrogenase: gndA.
4) D-Ribulose 5-phosphate <=> D-Xylulose 5-phosphate (R01529, EC 5.1.3.1). Catalysed by ribulose-phosphate 3-epimerase: rpe (LGL98_01830).
5) From the product of step 3: D-Ribulose 5-phosphate <=> D-Ribose 5-phosphate. D-Ribose 5-phosphate <=> D-Ribulose 5-phosphate (R01056, EC 5.3.1.6). Catalysed by ribose 5-phosphate isomerase A: rpiA (LGL98_03870); ribose 5-phosphate isomerase B: rpiB (LGL98_15595).
6) D-Ribose 5-phosphate + D-Xylulose 5-phosphate <=> Sedoheptulose 7-phosphate + D-Glyceraldehyde 3-phosphate. Sedoheptulose 7-phosphate + D-Glyceraldehyde 3-phosphate <=> D-Ribose 5-phosphate + D-Xylulose 5-phosphate (R01641, EC 2.2.1.1). Catalysed by transketolase: tkt (LGL98_03830), tkt (LGL98_06680), tkt (LGL98_15585), LGL98_17135, LGL98_17140, LGL98_18340, LGL98_18345.
7) Sedoheptulose 7-phosphate + D-Glyceraldehyde 3-phosphate <=> D-Erythrose 4-phosphate + D-Fructose 6-phosphate (R08575, EC 2.2.1.2). Catalysed by transaldolase: tal (LGL98_06685), tal (LGL98_15590), tal (LGL98_21375).
8) D-Erythrose 4-phosphate + D-Xylulose 5-phosphate <=> D-Fructose 6-phosphate + D-Glyceraldehyde 3-phosphate. D-Fructose 6-phosphate + D-Glyceraldehyde 3-phosphate <=> D-Erythrose 4-phosphate + D-Xylulose 5-phosphate (R01067, EC 2.2.1.1). Catalysed by transketolase: tkt, LGL98_17135, LGL98_17140, LGL98_18340, LGL98_18345.
9) D-Fructose 6-phosphate <=> alpha-D-Glucose 6-phosphate. alpha-D-Glucose 6-phosphate <=> D-Fructose 6-phosphate (R13199, EC 5.3.1.9). Catalysed by glucose-6-phosphate isomerase: pgi (LGL98_23595).
10) alpha-D-Glucose 6-phosphate <=> beta-D-Glucose 6-phosphate (R02739, EC 5.3.1.9). Catalysed by glucose-6-phosphate isomerase: pgi.

Reaction sequence 2:
1) alpha-D-Glucose => alpha-D-Glucose 6-phosphate. ATP + alpha-D-Glucose <=> ADP + alpha-D-Glucose 6-phosphate (R01786, EC 2.7.1.2). Catalysed by glucokinase: glk (LGL98_06995).
2) alpha-D-Glucose 6-phosphate <=> D-Fructose 6-phosphate. Reaction R13199 (pgi), as in step 9 of reaction sequence 1.
3) D-Fructose 6-phosphate => D-Fructose 1,6-bisphosphate. ATP + D-Fructose 6-phosphate <=> ADP + D-Fructose 1,6-bisphosphate (R00756, EC 2.7.1.11). Catalysed by 6-phosphofructokinase 1: pfkA (LGL98_24550), LGL98_24705; 6-phosphofructokinase 2: pfkB (LGL98_10030).
4) D-Fructose 1,6-bisphosphate <=> Glycerone phosphate + D-Glyceraldehyde 3-phosphate (R01068, EC 4.1.2.13). Catalysed by fructose-bisphosphate aldolase, class II: fbaA (LGL98_03845), fba (LGL98_19610), LGL98_24690; fructose-bisphosphate aldolase, class I: fbaB (LGL98_08090).
5) Glycerone phosphate <=> D-Glyceraldehyde 3-phosphate. D-Glyceraldehyde 3-phosphate <=> Glycerone phosphate (R01015, EC 5.3.1.1). Catalysed by triosephosphate isomerase (TIM): tpiA (LGL98_00510).
6) D-Glyceraldehyde 3-phosphate <=> 3-Phospho-D-glyceroyl phosphate. D-Glyceraldehyde 3-phosphate + Orthophosphate + NAD+ <=> 3-Phospho-D-glyceroyl phosphate + NADH + H+ (R01061, EC 1.2.1.12). Catalysed by glyceraldehyde 3-phosphate dehydrogenase (phosphorylating): gap (LGL98_12635), gap (LGL98_13780), gapA (LGL98_15010).
7) 3-Phospho-D-glyceroyl phosphate <=> 3-Phospho-D-glycerate. ATP + 3-Phospho-D-glycerate <=> ADP + 3-Phospho-D-glyceroyl phosphate (R01512, EC 2.7.2.3). Catalysed by phosphoglycerate kinase: pgk (LGL98_03840).
8) 3-Phospho-D-glycerate <=> 2-Phospho-D-glycerate. 2-Phospho-D-glycerate <=> 3-Phospho-D-glycerate (R01518, EC 5.4.2.11, 5.4.2.12). Catalysed by 2,3-bisphosphoglycerate-dependent phosphoglycerate mutase: gpmA (LGL98_17465); 2,3-bisphosphoglycerate-independent phosphoglycerate mutase: gpmM (LGL98_00765); 2,3-bisphosphoglycerate-dependent phosphoglycerate mutase: gpmB (LGL98_21455).
9) 2-Phospho-D-glycerate <=> Phosphoenolpyruvate. 2-Phospho-D-glycerate <=> Phosphoenolpyruvate + H2O (R00658, EC 4.2.1.11). Catalysed by enolase 1/2/3: eno (LGL98_04960).
10) Phosphoenolpyruvate => Pyruvate. ATP + Pyruvate <=> ADP + Phosphoenolpyruvate (R00200, EC 2.7.1.40). Catalysed by pyruvate kinase: pyk (LGL98_09050), pykF (LGL98_10280).

Reaction sequence 3:
1) Acetyl-CoA + Oxaloacetate <=> Citrate. Citrate + CoA <=> Acetyl-CoA + H2O + Oxaloacetate (R00351, EC 2.3.3.1). Catalysed by citrate synthase: gltA (LGL98_17640), LGL98_18870.
2) Citrate => Isocitrate. Citrate <=> cis-Aconitate + H2O (R01325, EC 4.2.1.3). Catalysed by aconitate hydratase: acnA (LGL98_14620); aconitate hydratase 2 / 2-methylisocitrate dehydratase: acnB (LGL98_20815). Then: Isocitrate <=> cis-Aconitate + H2O (R01900, EC 4.2.1.3). Catalysed by aconitate hydratase: acnA; aconitate hydratase 2 / 2-methylisocitrate dehydratase: acnB. Alternatively: Citrate <=> Isocitrate (R01324, EC 4.2.1.3). Catalysed by aconitate hydratase: acnA; aconitate hydratase 2 / 2-methylisocitrate dehydratase: acnB.
3) Isocitrate => 2-Oxoglutarate. Isocitrate + NADP+ <=> Oxalosuccinate + NADPH + H+ (R01899, EC 1.1.1.42). Catalysed by isocitrate dehydrogenase: icd (LGL98_15490). Then: Oxalosuccinate <=> 2-Oxoglutarate + CO2 (R00268, EC 1.1.1.42). Catalysed by isocitrate dehydrogenase: icd. Alternatively: Isocitrate + NADP+ <=> 2-Oxoglutarate + CO2 + NADPH + H+ (R00267, EC 1.1.1.42). Catalysed by isocitrate dehydrogenase: icd.
4) 2-Oxoglutarate + Enzyme N6-(lipoyl)lysine => [Dihydrolipoyllysine-residue succinyltransferase] S-succinyldihydrolipoyllysine. 2-Oxoglutarate + Thiamin diphosphate <=> 3-Carboxy-1-hydroxypropyl-ThPP + CO2 (R00621, EC 1.2.4.2). Catalysed by 2-oxoglutarate dehydrogenase E1 component: sucA (LGL98_17615). Then: 3-Carboxy-1-hydroxypropyl-ThPP + Enzyme N6-(lipoyl)lysine <=> [Dihydrolipoyllysine-residue succinyltransferase] S-succinyldihydrolipoyllysine + Thiamin diphosphate (R03316, EC 1.2.4.2). Catalysed by 2-oxoglutarate dehydrogenase E1 component: sucA. Alternatively: 2-Oxoglutarate + Enzyme N6-(lipoyl)lysine <=> [Dihydrolipoyllysine-residue succinyltransferase] S-succinyldihydrolipoyllysine + CO2 (R01700, EC 1.2.4.2). Catalysed by 2-oxoglutarate dehydrogenase E1 component: sucA.
5) [Dihydrolipoyllysine-residue succinyltransferase] S-succinyldihydrolipoyllysine => Succinyl-CoA + Enzyme N6-(dihydrolipoyl)lysine. Succinyl-CoA + Enzyme N6-(dihydrolipoyl)lysine <=> CoA + [Dihydrolipoyllysine-residue succinyltransferase] S-succinyldihydrolipoyllysine (R02570, EC 2.3.1.61). Catalysed by 2-oxoglutarate dehydrogenase E2 component (dihydrolipoamide succinyltransferase): odhB (LGL98_17610).
6) Enzyme N6-(dihydrolipoyl)lysine => Enzyme N6-(lipoyl)lysine. Enzyme N6-(dihydrolipoyl)lysine + NAD+ <=> Enzyme N6-(lipoyl)lysine + NADH + H+ (R07618, EC 1.8.1.4). Catalysed by dihydrolipoyl dehydrogenase: lpdA (LGL98_20835).
7) Succinyl-CoA <=> Succinate. ATP + Succinate + CoA <=> ADP + Orthophosphate + Succinyl-CoA (R00405, EC 6.2.1.5). Catalysed by succinyl-CoA synthetase alpha subunit: sucD (LGL98_17600); succinyl-CoA synthetase beta subunit: sucC (LGL98_17605).
8) Succinate <=> Fumarate. Quinone + Succinate <=> Hydroquinone + Fumarate (R02164, EC 1.3.5.1). Catalysed by succinate dehydrogenase flavoprotein subunit: sdhA (LGL98_17625); succinate dehydrogenase iron-sulfur subunit: sdhB (LGL98_17620); succinate dehydrogenase cytochrome b subunit: sdhC (LGL98_17635); succinate dehydrogenase membrane anchor subunit: sdhD (LGL98_17630); succinate dehydrogenase flavoprotein subunit: frdA (LGL98_22920); succinate dehydrogenase iron-sulfur subunit: frdB (LGL98_22925); succinate dehydrogenase subunit C: frdC (LGL98_22930); succinate dehydrogenase subunit D: frdD (LGL98_22935).
9) Fumarate <=> (S)-Malate. (S)-Malate <=> Fumarate + H2O (R01082, EC 4.2.1.2). Catalysed by fumarate hydratase, class I: LGL98_13485, LGL98_13715; fumarate hydratase, class II: fumC (LGL98_13710).
10) (S)-Malate => Oxaloacetate. (S)-Malate + NAD+ <=> Oxaloacetate + NADH + H+ (R00342, EC 1.1.1.37). Catalysed by malate dehydrogenase: mdh (LGL98_02415). Alternatively: (S)-Malate + Quinone <=> Oxaloacetate + Hydroquinone (R00361, EC 1.1.5.4). Catalysed by malate dehydrogenase (quinone): mqo (LGL98_07635), mqo (LGL98_13445).

Reaction sequence 4:
1) Acetyl-CoA + Oxaloacetate <=> Citrate. Reaction R00351 (gltA, LGL98_18870), as in step 1 of reaction sequence 3.
2) Citrate => cis-Aconitate. Reaction R01325 (acnA, acnB), as in step 2 of reaction sequence 3.
3) cis-Aconitate => Isocitrate. Reaction R01900 (acnA, acnB), as in step 2 of reaction sequence 3.
4) Isocitrate => Glyoxylate. Isocitrate <=> Succinate + Glyoxylate (R00479, EC 4.1.3.1). Catalysed by isocitrate/methylisocitrate lyase: aceA (LGL98_23690).
5) Acetyl-CoA + Glyoxylate <=> (S)-Malate. (S)-Malate + CoA <=> Acetyl-CoA + H2O + Glyoxylate (R00472, EC 2.3.3.9). Catalysed by malate synthase: aceB (LGL98_23695).
6) (S)-Malate <=> Oxaloacetate. Reaction R00342 (mdh), as in step 10 of reaction sequence 3.

Reaction sequence 5:
1) beta-D-Glucose 6-phosphate => D-Glucono-1,5-lactone 6-phosphate. Reaction R02736 (zwf), as in step 1 of reaction sequence 1.
2) D-Glucono-1,5-lactone 6-phosphate => 6-Phospho-D-gluconate. Reaction R02035 (pgl, LGL98_22450), as in step 2 of reaction sequence 1.
3) 6-Phospho-D-gluconate => 2-Dehydro-3-deoxy-6-phospho-D-gluconate. 6-Phospho-D-gluconate <=> 2-Dehydro-3-deoxy-6-phospho-D-gluconate + H2O (R02036, EC 4.2.1.12). Catalysed by phosphogluconate dehydratase: edd (LGL98_09070).
4) 2-Dehydro-3-deoxy-6-phospho-D-gluconate <=> D-Glyceraldehyde 3-phosphate + Pyruvate (R05605, EC 4.1.2.14). Catalysed by 2-dehydro-3-deoxyphosphogluconate aldolase / (4S)-4-hydroxy-2-oxoglutarate aldolase: LGL98_09075.

Reaction sequence 6:
1) Glycine + Lipoylprotein <=> [Protein]-S8-aminomethyldihydrolipoyllysine + CO2 (R03425, EC 1.4.4.2). Catalysed by glycine cleavage system P protein (glycine dehydrogenase): gcvP (LGL98_03925).
2) [Protein]-S8-aminomethyldihydrolipoyllysine + Tetrahydrofolate <=> Dihydrolipoylprotein + 5,10-Methylenetetrahydrofolate + Ammonia (R04125, EC 2.1.2.10). Catalysed by glycine cleavage system T protein (aminomethyltransferase): gcvT (LGL98_03915).
3) Dihydrolipoylprotein => Lipoylprotein. Dihydrolipoylprotein + NAD+ <=> Lipoylprotein + NADH + H+ (R03815, EC 1.8.1.4). Catalysed by dihydrolipoyl dehydrogenase: lpdA.
4) From the substrate of step 2: Glycine + Tetrahydrofolate => Ammonia + 5,10-Methylenetetrahydrofolate. Glycine + Tetrahydrofolate + NAD+ <=> 5,10-Methylenetetrahydrofolate + Ammonia + CO2 + NADH + H+ (R01221, EC 1.4.1.27). Catalysed by glycine cleavage system P protein (glycine dehydrogenase): gcvP; dihydrolipoyl dehydrogenase: lpdA; glycine cleavage system T protein (aminomethyltransferase): gcvT; glycine cleavage system H protein: gcvH (LGL98_03920).

Reaction sequence 7:
1) 3-Phospho-D-glycerate => 3-Phosphonooxypyruvate. 3-Phospho-D-glycerate + NAD+ <=> 3-Phosphonooxypyruvate + NADH + H+ (R01513, EC 1.1.1.95). Catalysed by D-3-phosphoglycerate dehydrogenase / 2-oxoglutarate reductase: serA (LGL98_03875), LGL98_13050, LGL98_18120.
2) 3-Phosphonooxypyruvate => O-Phospho-L-serine. O-Phospho-L-serine + 2-Oxoglutarate <=> 3-Phosphonooxypyruvate + L-Glutamate (R04173, EC 2.6.1.52). Catalysed by phosphoserine aminotransferase: serC (LGL98_16600).
3) O-Phospho-L-serine => L-Serine. O-Phospho-L-serine + H2O <=> L-Serine + Orthophosphate (R00582, EC 3.1.3.3). Catalysed by phosphoserine phosphatase: serB (LGL98_21490).

Reaction sequence 8:
1) Pyruvate + Thiamin diphosphate => 2-(alpha-Hydroxyethyl)thiamine diphosphate. Pyruvate + Thiamin diphosphate <=> 2-(alpha-Hydroxyethyl)thiamine diphosphate + CO2 (R00014, EC 1.2.4.1). Catalysed by pyruvate dehydrogenase E1 component: aceE (LGL98_20845).
2) 2-(alpha-Hydroxyethyl)thiamine diphosphate + Enzyme N6-(lipoyl)lysine <=> [Dihydrolipoyllysine-residue acetyltransferase] S-acetyldihydrolipoyllysine + Thiamin diphosphate (R03270, EC 1.2.4.1). Catalysed by pyruvate dehydrogenase E1 component: aceE.
3) [Dihydrolipoyllysine-residue acetyltransferase] S-acetyldihydrolipoyllysine => Acetyl-CoA + Enzyme N6-(dihydrolipoyl)lysine. Acetyl-CoA + Enzyme N6-(dihydrolipoyl)lysine <=> CoA + [Dihydrolipoyllysine-residue acetyltransferase] S-acetyldihydrolipoyllysine (R02569, EC 2.3.1.12). Catalysed by pyruvate dehydrogenase E2 component (dihydrolipoyllysine-residue acetyltransferase): aceF (LGL98_20840).
Alternative to steps 1-3: Pyruvate => Acetyl-CoA. Pyruvate + CoA + NAD+ <=> Acetyl-CoA + CO2 + NADH + H+ (R00209, EC 1.2.1.104). Catalysed by pyruvate dehydrogenase E1 component: aceE; dihydrolipoyl dehydrogenase: lpdA; pyruvate dehydrogenase E2 component (dihydrolipoyllysine-residue acetyltransferase): aceF. Alternatively: 2 Reduced ferredoxin + Acetyl-CoA + CO2 + 2 H+ <=> 2 Oxidized ferredoxin + Pyruvate + CoA (R01196, EC 1.2.7.1). Catalysed by pyruvate-ferredoxin/flavodoxin oxidoreductase: nifJ (LGL98_14040). Alternatively: Pyruvate + CoA + Oxidized flavodoxin <=> Acetyl-CoA + CO2 + Reduced flavodoxin (R10866, EC 1.2.8.1). Catalysed by pyruvate-ferredoxin/flavodoxin oxidoreductase: nifJ.
4) Enzyme N6-(dihydrolipoyl)lysine => Enzyme N6-(lipoyl)lysine. Reaction R07618 (lpdA), as in step 6 of reaction sequence 3.

Reaction sequence 9:
1) L-Serine => O-Acetyl-L-serine. L-Serine + Acetyl-CoA <=> O-Acetyl-L-serine + CoA (R00586, EC 2.3.1.30). Catalysed by serine O-acetyltransferase: cysE (LGL98_00790).
2) O-Acetyl-L-serine + Hydrogen sulfide => L-Cysteine. O-Acetyl-L-serine + Hydrogen sulfide <=> L-Cysteine + Acetate (R00897, EC 2.5.1.47). Catalysed by cysteine synthase: cysK (LGL98_06875), LGL98_19300.

Reaction sequence 10:
1) Acetyl-CoA <=> Acetyl phosphate. Acetyl-CoA + Orthophosphate <=> CoA + Acetyl phosphate (R00230, EC 2.3.1.8). Catalysed by phosphate acetyltransferase: pta (LGL98_07345).
2) Acetyl phosphate <=> Acetate. ATP + Acetate <=> ADP + Acetyl phosphate (R00315, EC 2.7.2.1). Catalysed by acetate kinase: ackA (LGL98_07350).

Reaction sequence 11 (genes listed for only part of it):
1) CO2 + D-Ribulose 1,5-bisphosphate => 3-Phospho-D-glycerate. Reaction R00024. No gene is listed for this step.
2) 3-Phospho-D-glycerate <=> 3-Phospho-D-glyceroyl phosphate. Reaction R01512 (pgk), as in step 7 of reaction sequence 2.
3) 3-Phospho-D-glyceroyl phosphate <=> D-Glyceraldehyde 3-phosphate. Reaction R01061 (gap, gapA), as in step 6 of reaction sequence 2.
4) D-Glyceraldehyde 3-phosphate <=> Glycerone phosphate. Reaction R01015 (tpiA), as in step 5 of reaction sequence 2.
5) D-Glyceraldehyde 3-phosphate + Glycerone phosphate <=> D-Fructose 1,6-bisphosphate. Reaction R01068 (fbaA, fba, LGL98_24690, fbaB), as in step 4 of reaction sequence 2.
6) D-Fructose 1,6-bisphosphate => D-Fructose 6-phosphate. D-Fructose 1,6-bisphosphate + H2O <=> D-Fructose 6-phosphate + Orthophosphate (R00762, EC 3.1.3.11). Catalysed by fructose-1,6-bisphosphatase II: glpX (LGL98_00530); fructose-1,6-bisphosphatase I: fbp (LGL98_22530).
7) D-Fructose 6-phosphate + D-Glyceraldehyde 3-phosphate <=> D-Erythrose 4-phosphate + D-Xylulose 5-phosphate. Reaction R01067 (tkt, LGL98_17135, LGL98_17140, LGL98_18340, LGL98_18345), as in step 8 of reaction sequence 1.
8) D-Erythrose 4-phosphate + Glycerone phosphate => Sedoheptulose 1,7-bisphosphate. Sedoheptulose 1,7-bisphosphate <=> Glycerone phosphate + D-Erythrose 4-phosphate (R01829, EC 4.1.2.13). Catalysed by fructose-bisphosphate aldolase, class II: fbaA, fba, LGL98_24690; fructose-bisphosphate aldolase, class I: fbaB.
9) From the product of step 7: D-Erythrose 4-phosphate + D-Fructose 6-phosphate <=> Sedoheptulose 7-phosphate + D-Glyceraldehyde 3-phosphate. Reaction R08575 (tal), as in step 7 of reaction sequence 1.
10) From the product of step 8: Sedoheptulose 1,7-bisphosphate => Sedoheptulose 7-phosphate. Reaction R01845. No gene is listed for this step.
11) Sedoheptulose 7-phosphate + D-Glyceraldehyde 3-phosphate <=> D-Ribose 5-phosphate + D-Xylulose 5-phosphate. Reaction R01641 (tkt, LGL98_17135, LGL98_17140, LGL98_18340, LGL98_18345), as in step 6 of reaction sequence 1.
12) D-Ribose 5-phosphate <=> D-Ribulose 5-phosphate. Reaction R01056 (rpiA, rpiB), as in step 5 of reaction sequence 1.
13) From the product of step 11: D-Xylulose 5-phosphate <=> D-Ribulose 5-phosphate. Reaction R01529 (rpe), as in step 4 of reaction sequence 1.
14) D-Ribulose 5-phosphate => D-Ribulose 1,5-bisphosphate. ATP + D-Ribulose 5-phosphate <=> ADP + D-Ribulose 1,5-bisphosphate (R01523, EC 2.7.1.19). Catalysed by phosphoribulokinase: LGL98_01910.

Reaction sequence 12 (genes listed for only part of it):
1) Acetyl-CoA <=> Pyruvate. Reaction R01196 (nifJ), as in the alternative to steps 1-3 of reaction sequence 8. Alternatively: Reaction R10866 (nifJ), as in the alternative to steps 1-3 of reaction sequence 8.
2) Pyruvate => Phosphoenolpyruvate. ATP + Pyruvate + H2O <=> AMP + Phosphoenolpyruvate + Orthophosphate (R00199, EC 2.7.9.2). Catalysed by pyruvate, water dikinase: ppsA (LGL98_10155).
3) Phosphoenolpyruvate => Oxaloacetate. Orthophosphate + Oxaloacetate <=> H2O + Phosphoenolpyruvate + CO2 (R00345, EC 4.1.1.31). Catalysed by phosphoenolpyruvate carboxylase: ppc (LGL98_24450).
4) Oxaloacetate <=> (S)-Malate. Reaction R00342 (mdh), as in step 10 of reaction sequence 3.
5) (S)-Malate <=> Fumarate. Reaction R01082 (LGL98_13485, LGL98_13715, fumC), as in step 9 of reaction sequence 3.
6) Fumarate <=> Succinate. Reaction R02164 (sdhA, sdhB, sdhC, sdhD, frdA, frdB, frdC, frdD), as in step 8 of reaction sequence 3.
7) Succinate <=> Succinyl-CoA. Reaction R00405 (sucD, sucC), as in step 7 of reaction sequence 3.
8) Succinyl-CoA <=> 2-Oxoglutarate. Reaction R01197. No gene is listed for this step.
9) 2-Oxoglutarate <=> Isocitrate. Reaction R00267 (icd), as in step 3 of reaction sequence 3.
10) Isocitrate => cis-Aconitate. Reaction R01900 (acnA, acnB), as in step 2 of reaction sequence 3.
11) cis-Aconitate => Citrate. Reaction R01325 (acnA, acnB), as in step 2 of reaction sequence 3.
12) Citrate => (3S)-Citryl-CoA. Reaction R01322. No gene is listed for this step.
13) (3S)-Citryl-CoA => Oxaloacetate + Acetyl-CoA. Reaction R00354. No gene is listed for this step.

Reaction sequence 13 (genes listed for only part of it):
1) Glycine => L-Serine. 5,10-Methylenetetrahydrofolate + Glycine + H2O <=> Tetrahydrofolate + L-Serine (R00945, EC 2.1.2.1). Catalysed by glycine hydroxymethyltransferase: LGL98_06275.
2) L-Serine => Hydroxypyruvate. Reaction R00588. No gene is listed for this step.
3) Hydroxypyruvate => D-Glycerate. Reaction R01388. No gene is listed for this step.
4) D-Glycerate => 2-Phospho-D-glycerate. D-Glycerate + ATP <=> 2-Phospho-D-glycerate + ADP (R08572, EC 2.7.1.165). Catalysed by glycerate 2-kinase: LGL98_14710.
5) 2-Phospho-D-glycerate <=> Phosphoenolpyruvate. Reaction R00658 (eno), as in step 9 of reaction sequence 2.
6) Phosphoenolpyruvate => Oxaloacetate. Reaction R00345 (ppc), as in step 3 of reaction sequence 12.
7) Oxaloacetate <=> (S)-Malate. Reaction R00342 (mdh), as in step 10 of reaction sequence 3.
8) (S)-Malate => L-Malyl-CoA. Reaction R01256. No gene is listed for this step.
9) L-Malyl-CoA <=> Glyoxylate. Reaction R00473. No gene is listed for this step.
10) Glyoxylate => Glycine. Reaction R00588. No gene is listed for this step.

Further reactions:
Acetyl-CoA => Malonyl-CoA. ATP + Acetyl-CoA + HCO3- <=> ADP + Orthophosphate + Malonyl-CoA (R00742, EC 6.4.1.2). Catalysed by acetyl-CoA carboxylase, biotin carboxylase subunit: accC (LGL98_02300); acetyl-CoA carboxylase carboxyl transferase subunit alpha: accA (LGL98_20425); acetyl-CoA carboxylase carboxyl transferase subunit beta: accD (LGL98_07220); acetyl-CoA carboxylase biotin carboxyl carrier protein: accB (LGL98_02305).
3-Hydroxypropionyl-CoA => Propenoyl-CoA. 3-Hydroxypropionyl-CoA <=> Propenoyl-CoA + H2O (R03045, EC 4.2.1.17). Catalysed by 3-hydroxyacyl-CoA dehydrogenase / enoyl-CoA hydratase / 3-hydroxybutyryl-CoA epimerase: fadJ (LGL98_07135); 3-hydroxyacyl-CoA dehydrogenase / enoyl-CoA hydratase / 3-hydroxybutyryl-CoA epimerase / enoyl-CoA isomerase: fadB (LGL98_23965).
Crotonoyl-CoA <=> (S)-3-Hydroxybutanoyl-CoA. (S)-3-Hydroxybutanoyl-CoA <=> Crotonoyl-CoA + H2O (R03026, EC 4.2.1.150, 4.2.1.17). Catalysed by short-chain-enoyl-CoA hydratase: LGL98_22680; 3-hydroxyacyl-CoA dehydrogenase / enoyl-CoA hydratase / 3-hydroxybutyryl-CoA epimerase: fadJ; 3-hydroxyacyl-CoA dehydrogenase / enoyl-CoA hydratase / 3-hydroxybutyryl-CoA epimerase / enoyl-CoA isomerase: fadB.
(S)-3-Hydroxybutanoyl-CoA <=> Acetoacetyl-CoA. (S)-3-Hydroxybutanoyl-CoA + NAD+ <=> Acetoacetyl-CoA + NADH + H+ (R01975, EC 1.1.1.35). Catalysed by 3-hydroxyacyl-CoA dehydrogenase / enoyl-CoA hydratase / 3-hydroxybutyryl-CoA epimerase: fadJ; 3-hydroxyacyl-CoA dehydrogenase / enoyl-CoA hydratase / 3-hydroxybutyryl-CoA epimerase / enoyl-CoA isomerase: fadB.
Acetoacetyl-CoA <=> Acetyl-CoA. 2 Acetyl-CoA <=> CoA + Acetoacetyl-CoA (R00238, EC 2.3.1.9). Catalysed by acetyl-CoA C-acetyltransferase: LGL98_04275, LGL98_10625, LGL98_12570, LGL98_12710.
Hydrogen peroxide => Oxygen. 2 Hydrogen peroxide <=> Oxygen + 2 H2O (R00009, EC 1.11.1.6). Catalysed by catalase: katE (LGL98_14810).
(S)-Malate <=> Pyruvate. (S)-Malate + NAD+ <=> Pyruvate + CO2 + NADH + H+ (R00214, EC 1.1.1.38). Catalysed by malate dehydrogenase (oxaloacetate-decarboxylating): LGL98_11765.
Acetate => Acetyl-CoA. ATP + Acetate + CoA <=> AMP + Diphosphate + Acetyl-CoA (R00235, EC 6.2.1.1). Catalysed by acetyl-CoA synthetase: acs (LGL98_23290).
CO2 => Formate. CO2 + Hydrogen <=> Formate (R12754, EC 1.17.98.5). Catalysed by formate dehydrogenase (hydrogenase) / hydrogen-dependent carbon dioxide reductase: fdhF (LGL98_10465), fdhF (LGL98_23270).
10-Formyltetrahydrofolate => 5,10-Methenyltetrahydrofolate. 5,10-Methenyltetrahydrofolate + H2O <=> 10-Formyltetrahydrofolate + H+ (R01655, EC 3.5.4.9). Catalysed by methylenetetrahydrofolate dehydrogenase (NADP+) / methenyltetrahydrofolate cyclohydrolase: folD (LGL98_18910).
5,10-Methenyltetrahydrofolate => 5,10-Methylenetetrahydrofolate. 5,10-Methylenetetrahydrofolate + NADP+ <=> 5,10-Methenyltetrahydrofolate + NADPH (R01220, EC 1.5.1.5). Catalysed by methylenetetrahydrofolate dehydrogenase (NADP+) / methenyltetrahydrofolate cyclohydrolase: folD.
5,10-Methylenetetrahydrofolate => 5-Methyltetrahydrofolate. 5-Methyltetrahydrofolate + NAD+ <=> 5,10-Methylenetetrahydrofolate + NADH + H+ (R07168, EC 1.5.1.54). Catalysed by methylenetetrahydrofolate reductase (NADH): metF (LGL98_24480).
3-Oxopropanoate => Acetyl-CoA. 3-Oxopropanoate + CoA + NAD+ <=> Acetyl-CoA + CO2 + NADH + H+ (R00705, EC 1.2.1.18, 1.2.1.27). Catalysed by malonate-semialdehyde dehydrogenase (acetylating) / methylmalonate-semialdehyde dehydrogenase: LGL98_22315.
3-Oxopropanoate => Acetyl-CoA. 3-Oxopropanoate + CoA + NADP+ <=> Acetyl-CoA + CO2 + NADPH + H+ (R00706, EC 1.2.1.18). Catalysed by malonate-semialdehyde dehydrogenase (acetylating) / methylmalonate-semialdehyde dehydrogenase: LGL98_22315.
2-Dehydro-3-deoxy-D-gluconate => 2-Dehydro-3-deoxy-6-phospho-D-gluconate. ATP + 2-Dehydro-3-deoxy-D-gluconate <=> ADP + 2-Dehydro-3-deoxy-6-phospho-D-gluconate (R01541, EC 2.7.1.45). Catalysed by 2-dehydro-3-deoxygluconokinase: LGL98_01025, LGL98_01210.
Oxaloacetate => Phosphoenolpyruvate. ATP + Oxaloacetate <=> ADP + Phosphoenolpyruvate + CO2 (R00341, EC 4.1.1.49). Catalysed by phosphoenolpyruvate carboxykinase (ATP): pckA (LGL98_01750), pckA (LGL98_09535).
(S)-Malate <=> Pyruvate + CO2. (S)-Malate + NADP+ <=> Pyruvate + CO2 + NADPH + H+ (R00216, EC 1.1.1.40). Catalysed by malate dehydrogenase (oxaloacetate-decarboxylating)(NADP+): maeB (LGL98_06690).
D-Ribose 5-phosphate <=> 5-Phospho-alpha-D-ribose 1-diphosphate. ATP + D-Ribose 5-phosphate <=> AMP + 5-Phospho-alpha-D-ribose 1-diphosphate (R01049, EC 2.7.6.1). Catalysed by ribose-phosphate pyrophosphokinase: prs (LGL98_09730).
2-Oxoglutarate <=> L-Glutamate. L-Glutamate + NADP+ + H2O <=> 2-Oxoglutarate + Ammonia + NADPH + H+ (R00248, EC 1.4.1.3). Catalysed by glutamate dehydrogenase (NAD(P)+): LGL98_13845.
(Z)-But-2-ene-1,2,3-tricarboxylate <=> (2S,3R)-3-Hydroxybutane-1,2,3-tricarboxylate. (2S,3R)-3-Hydroxybutane-1,2,3-tricarboxylate <=> (Z)-But-2-ene-1,2,3-tricarboxylate + H2O (R04425, EC 4.2.1.99). Catalysed by aconitate hydratase 2 / 2-methylisocitrate dehydratase: acnB; aconitate hydratase A / 2-methylisocitrate dehydratase: acnA.
Succinate semialdehyde <=> 4-Hydroxybutanoic acid. 4-Hydroxybutanoic acid + NAD+ <=> Succinate semialdehyde + NADH + H+ (R01644, EC 1.1.1.61). Catalysed by 4-hydroxybutyrate dehydrogenase / sulfolactaldehyde 3-reductase: yihU (LGL98_24785).
(S)-3-Hydroxybutanoyl-CoA <=> Acetoacetyl-CoA. (S)-3-Hydroxybutanoyl-CoA + NADP+ <=> Acetoacetyl-CoA + NADPH + H+ (R01976, EC 1.1.1.157). Catalysed by 3-hydroxybutyryl-CoA dehydrogenase: LGL98_10620, LGL98_12560, LGL98_13930.
2-Oxoglutarate => Succinyl-CoA. 2-Oxoglutarate + CoA + NAD+ <=> Succinyl-CoA + CO2 + NADH + H+ (R08549, EC 1.2.1.105). Catalysed by 2-oxoglutarate dehydrogenase E1 component: sucA; dihydrolipoyl dehydrogenase: lpdA; 2-oxoglutarate dehydrogenase E2 component (dihydrolipoamide succinyltransferase): odhB.
alpha-D-Glucose 6-phosphate <=> beta-D-Fructose 6-phosphate (R02740, EC 5.3.1.9). Catalysed by glucose-6-phosphate isomerase: pgi.
L-Serine => Ammonia + Pyruvate. L-Serine <=> Pyruvate + Ammonia (R00220, EC 4.3.1.17, 4.3.1.19). Catalysed by L-serine dehydratase: LGL98_04875, sdaA (LGL98_09275); threonine dehydratase: tdcB (LGL98_09480), ilvA (LGL98_24310).
Formate => CO2. Formate + NAD+ <=> H+ + CO2 + NADH (R00519, EC 1.17.1.9). Catalysed by formate dehydrogenase major subunit: fdnG (LGL98_24720); formate dehydrogenase iron-sulfur subunit: fdxH (LGL98_24725); formate dehydrogenase subunit gamma: fdoI (LGL98_24730).
D-Gluconic acid => 6-Phospho-D-gluconate. ATP + D-Gluconic acid <=> ADP + 6-Phospho-D-gluconate (R01737, EC 2.7.1.12). Catalysed by gluconokinase: gntK (LGL98_01595), LGL98_21250.
Formaldehyde => Formate. S-Formylglutathione + H2O <=> Formate + Glutathione (R00527, EC 3.1.2.12). Catalysed by S-formylglutathione hydrolase: fghA (LGL98_07820).
Formaldehyde => Formate. S-(Hydroxymethyl)glutathione + NAD+ <=> S-Formylglutathione + NADH + H+ (R06983, EC 1.1.1.284). Catalysed by S-(hydroxymethyl)glutathione dehydrogenase / alcohol dehydrogenase: LGL98_11210.
D-Glucono-1,5-lactone => D-Gluconic acid. D-Glucono-1,5-lactone + H2O <=> D-Gluconic acid (R01519, EC 3.1.1.17). Catalysed by gluconolactonase: LGL98_00610.

Name of this pathway: Carbon metabolism - Klebsiella africana
KEGG pathway kar01200
Class: Pathway map

Carbon metabolism is the most basic aspect of life. This map presents an overall view of central carbon metabolism, where the number of carbons is shown for each compound denoted by a circle, excluding a cofactor (CoA, CoM, THF, or THMPT) that is replaced by an asterisk. The map contains carbon utilization pathways of glycolysis (map00010), pentose phosphate pathway (map00030), and citrate cycle (map00020), and six known carbon fixation pathways (map00710 and map00720) as well as some pathways of methane metabolism (map00680). The six carbon fixation pathways are: (1) reductive pentose phosphate cycle (Calvin cycle) in plants and cyanobacteria that perform oxygenic photosynthesis, (2) reductive citrate cycle in photosynthetic green sulfur bacteria and some chemolithoautotrophs, (3) 3-hydroxypropionate bi-cycle in photosynthetic green nonsulfur bacteria, two variants of 4-hydroxybutyrate pathways in Crenarchaeota called (4) hydroxypropionate-hydroxybutyrate cycle and (5) dicarboxylate-hydroxybutyrate cycle, and (6) reductive acetyl-CoA pathway in methanogenic bacteria.

Modules complete in this genome:
Serine biosynthesis, glycerate-3P => serine (M00020)
Cysteine biosynthesis, serine => cysteine (M00021)
Citrate cycle, first carbon oxidation, oxaloacetate => 2-oxoglutarate (M00010)
Citrate cycle, second carbon oxidation, 2-oxoglutarate => oxaloacetate (M00011)
Glyoxylate cycle (M00012)
Glycolysis, core module involving three-carbon compounds (M00002)
Pentose phosphate pathway (Pentose phosphate cycle) (M00004)
PRPP biosynthesis, ribose-5P => PRPP (M00005)
Pentose phosphate pathway, oxidative phase, glucose-6P => ribulose-5P (M00006)
Glycolysis (Embden-Meyerhof pathway), glucose => pyruvate (M00001)
Pentose phosphate pathway, non-oxidative phase, fructose-6P => ribose-5P (M00007)
Entner-Doudoroff pathway, glucose-6P => glyceraldehyde-3P + pyruvate (M00008)
Citrate cycle (TCA cycle, Krebs cycle) (M00009)
Glycine cleavage system (M00621)
Phosphate acetyltransferase-acetate kinase pathway, acetyl-CoA => acetate (M00579)
CAM (Crassulacean acid metabolism), dark (M00168)
Pyruvate oxidation, pyruvate => acetyl-CoA (M00307)
